allOutput (diCenzo-GC/S_meliloti_pSymA_swapping): Pyrimidine metabolism
Organism: an organism or community that the file does not name
50 reactions and 41 genes.
The model file names no subsystems; reactions are grouped by the subsystem or pathway that their identifiers have in BiGG, VMH, KEGG or MetaCyc, so a group may be only a fragment of its pathway.

1. ATP:nucleoside-diphosphate phosphatransferase, EC 2.7.4.6
   ATP + UDP <-> ADP + UTP  (cytosol)
   Genes: Annotated_BL225C.CDS.7930

2. UTP:ammonia ligase(ADP-forming), EC 6.3.4.2
   ATP + NH3 + UTP <-> 2 H+ + Phosphate + ADP + CTP  (cytosol)
   Genes: Annotated_BL225C.CDS.8209

3. CTP aminohydrolase, EC 3.5.4.13
   H2O + H+ + CTP -> NH3 + UTP  (cytosol)
   Genes: Annotated_BL225C.CDS.7291

4. UTP:ammonia ligase(ADP-forming), EC 6.3.4.2
   H2O + ATP + L-Glutamine + UTP -> 2 H+ + Phosphate + ADP + L-Glutamate + CTP  (cytosol)
   Genes: Annotated_BL225C.CDS.8209

5. ATP:nucleoside-diphosphate phosphatransferase, EC 2.7.4.6
   ATP + CDP <-> ADP + CTP  (cytosol)
   Genes: Annotated_BL225C.CDS.7930

6. Cytidine-5'-monophosphate phosphohydrolase, EC 3.1.3.5, 3.1.3.91
   H2O + CMP -> H+ + Phosphate + Cytidine  (cytosol)
   Genes: Annotated_BL225C.CDS.9766

7. ITP:cytidine 5'-phosphotransferase, EC 2.7.1.48
   Cytidine + ITP <-> CMP + IDP  (cytosol)
   Genes: Annotated_BL225C.CDS.10495

8. Cytidine aminohydrolase, EC 3.5.4.5
   H2O + H+ + Cytidine -> NH3 + Uridine  (cytosol)
   Genes: Annotated_BL225C.CDS.10373

9. ATP:CMP phosphotransferase, EC 2.7.4.14, 2.7.4.25
   ATP + CMP <-> ADP + CDP  (cytosol)
   Genes: Annotated_BL225C.CDS.10495

10. Ribonucleotide reductase: CDP, EC 1.17.4.1
   trdrd + CDP -> H2O + trdox + dCDP  (cytosol)
   Genes: Annotated_BL225C.CDS.8363

11. ATP:CMP phosphotransferase, EC 2.7.4.14, 2.7.4.25
   ATP + dCMP <-> ADP + dCDP  (cytosol)
   Genes: Annotated_BL225C.CDS.10495

12. ATP:nucleoside-diphosphate phosphatransferase, EC 2.7.4.6
   ATP + dCDP <-> ADP + dCTP  (cytosol)
   Genes: Annotated_BL225C.CDS.7930

13. dCTP aminohydrolase, EC 3.5.4.13
   H2O + H+ + dCTP <-> NH3 + dUTP  (cytosol)
   Genes: Annotated_BL225C.CDS.7291

14. dUTP nucleotidohydrolase, EC 3.6.1.19, 3.6.1.23
   H2O + dUTP -> PPi + dUMP  (cytosol)
   Genes: Annotated_BL225C.CDS.3738 or Annotated_BL225C.CDS.8239

15. ATP:dTMP phosphotransferase, EC 2.7.4.4, 2.7.4.9
   ATP + dUMP <-> ADP + dUDP  (cytosol)
   Genes: Annotated_BL225C.CDS.8269

16. ATP:nucleoside-diphosphate phosphatransferase, EC 2.7.4.6
   ATP + dUDP <-> ADP + dUTP  (cytosol)
   Genes: Annotated_BL225C.CDS.7930

17. ATP:deoxyuridine 5'-phosphotransferase, EC 2.7.1.21
   ATP + Deoxyuridine <-> ADP + dUMP  (cytosol)
   Genes: Annotated_BL225C.CDS.9355

18. 5,10-Methylenetetrahydrofolate:dUMP C-methyltransferase, EC 2.1.1.45
   5-10-Methylenetetrahydrofolate + dUMP -> Dihydrofolate + dTMP  (cytosol)
   Genes: Annotated_BL225C.CDS.9080

19. ATP:thymidine 5'-phosphotransferase, EC 2.7.1.21
   ATP + Thymidine <-> ADP + dTMP  (cytosol)
   Genes: Annotated_BL225C.CDS.9355

20. Thymidylate 5'-phosphohydrolase, EC 3.1.3.35, 3.1.3.5
   H2O + dTMP -> H+ + Phosphate + Thymidine  (cytosol)
   Genes: Annotated_BL225C.CDS.9766

21. Thymidine:orthophosphate deoxyribosyltransferase, EC 2.4.2.2, 2.4.2.4
   H+ + Phosphate + Thymidine <-> Thymine + deoxyribose-1-phosphate  (cytosol)
   Genes: Annotated_BL225C.CDS.10375

22. 5,6-Dihydrothymine:NADP+ oxidoreductase, EC 1.3.1.2
   NADP + Dihydrothymine <-> NADPH + H+ + Thymine  (cytosol)
   Genes: Annotated_BL225C.CDS.9405

23. deoxyuridine:orthophosphate 2-deoxy-D-ribosyltransferase, EC 2.4.2.1, 2.4.2.23, 2.4.2.3
   H+ + Phosphate + Deoxyuridine <-> Uracil + deoxyribose-1-phosphate  (cytosol)
   Genes: Annotated_BL225C.CDS.7613 or Annotated_BL225C.CDS.10374

24. UMP:pyrophosphate phosphoribosyltransferase, EC 2.4.2.9
   PPi + UMP <-> PRPP + Uracil  (cytosol)
   Genes: Annotated_BL225C.CDS.10376

25. 5,6-Dihydrouracil:NADP+ oxidoreductase, EC 1.3.1.2
   NADP + Hydrouracil <-> NADPH + H+ + Uracil  (cytosol)
   Genes: Annotated_BL225C.CDS.9405

26. Uracil hydro-lyase (adding D-ribose 5-phosphate), EC 3.2.-.-, 4.2.1.70
   ribose-5-phosphate + Uracil -> H2O + Pseudouridine 5'-phosphate  (cytosol)
   Genes: Annotated_BL225C.CDS.7202 or Annotated_BL225C.CDS.10482

27. Orotidine-5'-phosphate:pyrophosphate phosphoribosyltransferase, EC 2.4.2.10
   PRPP + Orotate -> PPi + Orotidylic acid  (cytosol)
   Genes: Annotated_BL225C.CDS.7264

28. Orotidine-5'-phosphate carboxy-lyase, EC 4.1.1.23
   H+ + Orotidylic acid -> UMP + CO2  (cytosol)
   Genes: Annotated_BL225C.CDS.10573

29. ATP:nucleoside-phosphate phosphotransferase, EC 2.7.4.14, 2.7.4.22, 2.7.4.4
   ATP + UMP <-> ADP + UDP  (cytosol)
   Genes: Annotated_BL225C.CDS.8269

30. Uridine 5'-monophosphate phosphohydrolase, EC 3.1.3.5
   H2O + UMP -> H+ + Phosphate + Uridine  (cytosol)
   Genes: Annotated_BL225C.CDS.9766

31. ATP:dTMP phosphotransferase, EC 2.7.4.12, 2.7.4.13, 2.7.4.9
   ATP + dTMP <-> ADP + dTDP  (cytosol)
   Genes: Annotated_BL225C.CDS.8418

32. ATP:nucleoside-diphosphate phosphatransferase, EC 2.7.4.6
   ATP + dTDP <-> ADP + TTP  (cytosol)
   Genes: Annotated_BL225C.CDS.7930

33. 5'-nucleotidase (dUMP), EC 3.1.3.5
   H2O + dUMP -> H+ + Phosphate + Deoxyuridine  (cytosol)
   Genes: Annotated_BL225C.CDS.9766 or Annotated_BL225C.CDS.8305

34. TRDR, EC 1.6.4.5, 1.8.1.9
   NADPH + H+ + trdox <-> NADP + trdrd  (cytosol)
   Genes: (Annotated_BL225C.CDS.8375 or Annotated_BL225C.CDS.10602) or (Annotated_BL225C.CDS.10658 or Annotated_BL225C.CDS.11442)

35. Ribonucleotide reductase: UDP, EC 1.17.4.1
   UDP + trdrd -> H2O + dUDP + trdox  (cytosol)
   Genes: Annotated_BL225C.CDS.8363

36. Carbon-dioxide:L-glutamine amido-ligase (ADP-forming,, EC 6.3.5.5
   H2O + 2 ATP + H2CO3 + L-Glutamine -> H+ + Phosphate + 2 ADP + L-Glutamate + Carbamoylphosphate  (cytosol)
   Genes: Annotated_BL225C.CDS.9280 and (Annotated_BL225C.CDS.12657 or Annotated_BL225C.CDS.8384)

37. Carbamoyl-phosphate:L-aspartate carbamoyltransferase, EC 2.1.3.2
   L-Aspartate + Carbamoylphosphate -> 2 H+ + Phosphate + N-Carbamoyl-L-aspartate  (cytosol)
   Genes: Annotated_BL225C.CDS.8070

38. (S)-Dihydroorotate amidohydrolase, EC 3.5.2.3
   H2O + S-Dihydroorotate <-> H+ + N-Carbamoyl-L-aspartate  (cytosol)
   Genes: Annotated_BL225C.CDS.8069 or Annotated_BL225C.CDS.7263

39. P1,P4-Bis(5'-nucleosyl)-tetraphosphate nucleotidohydrolase, EC 3.6.1.17
   H2O + UppppU -> UMP + UTP  (cytosol)
   Genes: Annotated_BL225C.CDS.8262

40. Cytosine aminohydrolase, EC 3.5.4.1
   H2O + H+ + Cytosine -> NH3 + Uracil  (cytosol)
   Genes: Annotated_BL225C.CDS.9556 or Annotated_BL225C.CDS.13246 or Annotated_BL225C.CDS.10909

41. 5-Methylcytosine aminohydrolase, EC 3.5.4.1
   H2O + H+ + 5-Methylcytosine -> NH3 + Thymine  (cytosol)
   Genes: Annotated_BL225C.CDS.9556 or Annotated_BL225C.CDS.13246 or Annotated_BL225C.CDS.10909

42. 2'-Deoxycytidine 5'-monophosphate phosphohydrolase, EC 3.1.3.-, 3.1.3.5
   H2O + dCMP -> H+ + Phosphate + Deoxycytidine  (cytosol)
   Genes: Annotated_BL225C.CDS.9766

43. Deoxycytidine aminohydrolase, EC 3.5.4.14, 3.5.4.5
   H2O + H+ + Deoxycytidine -> NH3 + Deoxyuridine  (cytosol)
   Genes: Annotated_BL225C.CDS.10373

44. (S)-Dihydroorotate:oxygen oxidoreductase, EC 1.3.3.1, 1.3.98.1
   O2 + S-Dihydroorotate -> H2O2 + Orotate  (cytosol)
   Genes: Annotated_BL225C.CDS.7316

45. 5,6-Dihydrouracil amidohydrolase, EC 3.5.2.2
   H2O + Hydrouracil -> H+ + 3-Ureidopropanoate  (cytosol)
   Genes: Annotated_BL225C.CDS.9411

46. N-Carbamoyl-beta-alanine amidohydrolase, EC 3.5.1.6
   H2O + 2 H+ + 3-Ureidopropanoate -> CO2 + NH3 + beta-Alanine  (cytosol)
   Genes: Annotated_BL225C.CDS.9410

47. 5,6-Dihydrothymine amidohydrolase, EC 3.5.2.2
   H2O + Dihydrothymine -> H+ + 3-Ureidoisobutyrate  (cytosol)
   Genes: Annotated_BL225C.CDS.9411

48. 3-Ureidoisobutyrate amidohydrolase, EC 3.5.1.6
   H2O + 2 H+ + 3-Ureidoisobutyrate -> CO2 + NH3 + 3-Aminoisobutanoate  (cytosol)
   Genes: Annotated_BL225C.CDS.9410

49. 2',3'-Cyclic UMP 3'-nucleotidohydrolase, EC 3.1.4.16
   H2O + 2',3'-Cyclic UMP -> 3'-UMP  (cytosol)
   Genes: Annotated_BL225C.CDS.8509

50. 2',3'-Cyclic CMP 3'-nucleotidohydrolase, EC 3.1.4.16
   H2O + 2',3'-Cyclic CMP -> 3'-CMP  (cytosol)
   Genes: Annotated_BL225C.CDS.8509